One subsystem of Path2Models BMID000000140793, a genome-scale metabolic model of Methylibium petroleiphilum (strain PM1): 14 reactions and 26 genes.
The model assigns no subsystems; reactions are grouped by the KEGG pathway of their KEGG reaction, so a group may be only a fragment of its pathway. Arrows are two-way because the pipeline did not curate directions.

1. O3-acetyl-L-serine:hydrogen-sulfide 2-amino-2-carboxyethyltransferase, EC 2.5.1.47, 2.5.1.49, 2.5.1.65, 4.2.99.8
   acetate + L-cysteine zwitterion ⇌ O-acetyl-L-serine zwitterion + hydrogen sulfide  (intracellular)
   Genes: Mpe_A0450 or Mpe_A1132 or MetaCyc_GHBE_456_MONOMER or MetaCyc_GHBE_1143_MONOMER

2. acetyl-CoA:L-serine O-acetyltransferase, EC 2.3.1.30
   CoA + O-acetyl-L-serine zwitterion ⇌ acetyl-CoA(4-) + L-serine  (intracellular)
   Genes: Mpe_A0026 or Mpe_A2839 or MetaCyc_GHBE_2800_MONOMER or MetaCyc_GHBE_26_MONOMER or MetaCyc_GHBE_2873_MONOMER

3. O4-succinyl-L-homoserine:hydrogen sulfide S-(3-amino-3-carboxypropyl)transferase, EC 2.5.1.-, 2.5.1.48, 4.2.99.9
   O-succinyl-L-homoserinate(1-) + hydrogen sulfide ⇌ homocysteine zwitterion + succinate(2-)  (intracellular)
   Genes: Mpe_A2150

4. hydrogen-sulfide:NADP+ oxidoreductase, EC 1.8.1.2, 1.8.2.2
   3 H2O + 3 NADP(+) + hydrogen sulfide ⇌ 3 H(+) + 3 NADPH + HSO(3)(-)  (intracellular)
   Genes: Mpe_A1503 or Mpe_A3726 or MetaCyc_GHBE_1525_MONOMER or MetaCyc_GHBE_3771_MONOMER

5. adenosine 3',5'-bisphosphate,sulfite:oxidized-thioredoxin oxidoreductase (3'-phosphoadenosine-5'-phosphosulfate -forming), EC 1.8.4.8
   H(+) + thioredoxin disulfide + adenosine 3',5'-bisphosphate + HSO(3)(-) ⇌ thioredoxin + 3'-phosphoadenosine-5'-phosphosulfate  (intracellular)
   Genes: Mpe_A1501 or MetaCyc_GHBE_1525_MONOMER or MetaCyc_GHBE_1523_MONOMER

6. ATP:adenylylsulfate 3'-phosphotransferase, EC 2.7.1.25
   H(+) + 3'-phosphoadenosine-5'-phosphosulfate + ADP ⇌ adenosine 5'-phosphosulfate + ATP  (intracellular)
   Genes: MetaCyc_GHBE_1521_MONOMER

7. ATP:sulfate adenylyltransferase, EC 2.7.7.4
   H(+) + ATP + sulfate ⇌ diphosphate(3-) + adenosine 5'-phosphosulfate  (intracellular)
   Genes: Mpe_A1499 or Mpe_A1500 or MetaCyc_GHBE_1521_MONOMER or MetaCyc_GHBE_1522_MONOMER

8. ADP:sulfate adenylyltransferase, EC 2.7.7.5
   H(+) + sulfate + ADP ⇌ adenosine 5'-phosphosulfate + phosphate  (intracellular)
   Genes: Mpe_A1499 or Mpe_A1500

9. Adenylylsulfate sulfohydrolase, EC 3.6.2.1
   H2O + adenosine 5'-phosphosulfate ⇌ 2 H(+) + AMP + sulfate  (intracellular)
   Genes: Mpe_A1499 or Mpe_A1500

10. Sulfite:oxygen oxidoreductase, EC 1.8.3.1
   H2O + dioxygen + HSO(3)(-) ⇌ H(+) + hydrogen peroxide + sulfate  (intracellular)
   Genes: MetaCyc_GHBE_920_MONOMER or MetaCyc_GHBE_921_MONOMER or MetaCyc_GHBE_2112_MONOMER or MetaCyc_GHBE_2113_MONOMER

11. Hydrogen-sulfide:ferredoxin oxidoreductase, EC 1.8.7.1
   8 H(+) + 3 reduced ferredoxin + HSO(3)(-) ⇌ 3 oxidized ferredoxin + 3 H2O + hydrogen sulfide  (intracellular)
   Genes: Mpe_A1503 or Mpe_A3726 or MetaCyc_GHBE_1525_MONOMER

12. hydrogen-sulfide:acceptor oxidoreductase, EC 1.8.99.1
   3 H2O + hydrogen sulfide + an oxidized electron acceptor ⇌ 6 H(+) + AH2 + HSO(3)(-)  (intracellular)
   Genes: Mpe_A1503 or Mpe_A3726 or MetaCyc_GHBE_1525_MONOMER

13. thiosulfate:cyanide sulfurtranserase, EC 2.8.1.1
   H(+) + hydrogen cyanide + trioxidosulfanidosulfate(1-) ⇌ H(+) + isothiocyanic acid + HSO(3)(-)  (intracellular)
   Genes: MetaCyc_GHBE_2668_MONOMER

14. alkanesulfonate, reduced-FMN:oxygen oxidoreductase, EC 1.14.14.5
   2 H(+) + H2O + aldehyde + flavin mononucleotide + HSO(3)(-) ⇌ FMNH2 + dioxygen + an alkanesulfonate  (intracellular)
   Genes: MetaCyc_GHBE_115_MONOMER

Genes: Mpe_A1499, Mpe_A1500, MetaCyc_GHBE_1521_MONOMER, MetaCyc_GHBE_1522_MONOMER, Mpe_A2150, Mpe_A0450, Mpe_A1132, MetaCyc_GHBE_456_MONOMER, MetaCyc_GHBE_1143_MONOMER, Mpe_A0026, Mpe_A2839, MetaCyc_GHBE_2800_MONOMER, MetaCyc_GHBE_26_MONOMER, MetaCyc_GHBE_2873_MONOMER, Mpe_A1501, MetaCyc_GHBE_1525_MONOMER, MetaCyc_GHBE_1523_MONOMER, Mpe_A1503, Mpe_A3726, MetaCyc_GHBE_3771_MONOMER, MetaCyc_GHBE_920_MONOMER, MetaCyc_GHBE_921_MONOMER, MetaCyc_GHBE_2112_MONOMER, MetaCyc_GHBE_2113_MONOMER, MetaCyc_GHBE_2668_MONOMER, MetaCyc_GHBE_115_MONOMER

Subsystem: Sulfur metabolism